A KEGG organism pathway
Organism: Erysipelothrix sp. HDW6C (Prokaryotes > Bacteria > other Bacillota > Erysipelothrix) (part 3 of 4)
Projected from a reference pathway through KEGG orthologs, so not all of it need apply to this organism.

Further reactions:
  Pyruvate <=> Acetyl-CoA. Pyruvate + CoA + NAD+ <=> Acetyl-CoA + CO2 + NADH + H+ (R00209, EC 1.2.1.104). Catalysed by pyruvate dehydrogenase E1 component subunit alpha: pdhA (G7062_09415); pyruvate dehydrogenase E1 component subunit beta: G7062_09410; dihydrolipoyl dehydrogenase: lpdA; pyruvate dehydrogenase E2 component (dihydrolipoyllysine-residue acetyltransferase): G7062_09405.
  Pyruvate <=> Acetyl-CoA. Acetyl-CoA + Formate <=> CoA + Pyruvate (R00212, EC 2.3.1.54). Catalysed by formate C-acetyltransferase: pflB (G7062_01210).
  Pyruvate <=> (S)-Lactate. (S)-Lactate + NAD+ <=> Pyruvate + NADH + H+ (R00703, EC 1.1.1.27). Catalysed by L-lactate dehydrogenase: G7062_02695.
  Pyruvate <=> L-Cysteine. L-Cysteine + H2O <=> Hydrogen sulfide + Pyruvate + Ammonia (R00782, EC 4.4.1.13). Catalysed by cysteine-S-conjugate beta-lyase: G7062_00485.
  L-Cystine <=> Thiocysteine. L-Cystine + H2O <=> Pyruvate + Ammonia + Thiocysteine (R02408, EC 4.4.1.13). Catalysed by cysteine-S-conjugate beta-lyase: G7062_00485.
  L-Cysteine + [Enzyme]-cysteine <=> [Enzyme]-S-sulfanylcysteine. [Enzyme]-cysteine + L-Cysteine <=> [Enzyme]-S-sulfanylcysteine + L-Alanine (R07460, EC 2.8.1.7). Catalysed by cysteine desulfurase: G7062_08910.
  Phosphoenolpyruvate <=> Pyruvate. Nucleoside triphosphate + Pyruvate <=> NDP + Phosphoenolpyruvate (R02320, EC 2.7.1.40). Catalysed by pyruvate kinase: pyk.
  Oxaloacetate <=> Pyruvate. Oxaloacetate + 2 Sodium cation <=> Pyruvate + CO2 + 2 Sodium cation (R12212, EC 7.2.4.2). Catalysed by oxaloacetate decarboxylase (Na+ extruding) subunit alpha: G7062_04495; carboxybiotin decarboxylase: G7062_04465.
  2-Oxoglutarate <=> Succinyl-CoA. 2-Oxoglutarate + CoA + NAD+ <=> Succinyl-CoA + CO2 + NADH + H+ (R08549, EC 1.2.1.105). Catalysed by dihydrolipoyl dehydrogenase: lpdA.
  2-Hydroxy-6-oxoocta-2,4,7-trienoate <=> 3-Vinylcatechol. 3-Vinylcatechol + Oxygen <=> 2-Hydroxy-6-oxoocta-2,4,7-trienoate (R05404, EC 1.13.11.2). Catalysed by catechol 2,3-dioxygenase: G7062_01895.
  (S)-3-Hydroxyisobutyrate <=> (S)-Methylmalonate semialdehyde. (S)-3-Hydroxyisobutyrate + NAD+ <=> (S)-Methylmalonate semialdehyde + NADH + H+ (R05066, EC 1.1.1.31). Catalysed by 3-hydroxyisobutyrate dehydrogenase: G7062_09050.
  (S)-Methylmalonate semialdehyde <=> Propanoyl-CoA. (S)-Methylmalonate semialdehyde + CoA + NAD+ <=> Propanoyl-CoA + CO2 + NADH + H+ (R00935, EC 1.2.1.27). Catalysed by malonate-semialdehyde dehydrogenase (acetylating) / methylmalonate-semialdehyde dehydrogenase: G7062_02720.
  (S)-Methylmalonate semialdehyde <=> Methylmalonate. (S)-Methylmalonate semialdehyde + NAD+ + H2O <=> Methylmalonate + NADH + H+ (R03869, EC 1.2.1.3). Catalysed by aldehyde dehydrogenase (NAD+): G7062_01500.
  Mandelonitrile <=> Prunasin. Prunasin + H2O <=> Mandelonitrile + D-Glucose (R02558, EC 3.2.1.21). Catalysed by beta-glucosidase: G7062_03730, G7062_03740.
  Prunasin <=> Amygdalin. Prunasin + D-Glucose <=> Amygdalin + H2O (R02985, EC 3.2.1.21). Catalysed by beta-glucosidase: G7062_03730, G7062_03740.
  Quercetin <=> Isoquercitrin. Isoquercitrin + H2O <=> Quercetin + beta-D-Glucose (R13065, EC 3.2.1.21). Catalysed by beta-glucosidase: G7062_03730, G7062_03740.
  D-Fructose 6-phosphate <=> D-Fructose 1,6-bisphosphate. Diphosphate + D-Fructose 6-phosphate <=> Orthophosphate + D-Fructose 1,6-bisphosphate (R00764, EC 2.7.1.90). Catalysed by ATP-dependent phosphofructokinase / diphosphate-dependent phosphofructokinase: G7062_06355.
  GTP <=> Guanosine 3'-diphosphate 5'-triphosphate. ATP + GTP <=> AMP + Guanosine 3'-diphosphate 5'-triphosphate (R00429, EC 2.7.6.5). Catalysed by GTP diphosphokinase / guanosine-3',5'-bis(diphosphate) 3'-diphosphatase: G7062_08665; GTP pyrophosphokinase: G7062_02475.
  Guanosine 3',5'-bis(diphosphate) <=> GDP. Guanosine 3',5'-bis(diphosphate) + H2O <=> GDP + Diphosphate (R00336, EC 3.1.7.2). Catalysed by GTP diphosphokinase / guanosine-3',5'-bis(diphosphate) 3'-diphosphatase: G7062_08665.
  GDP <=> GTP. GTP + Pyruvate <=> GDP + Phosphoenolpyruvate (R00430, EC 2.7.1.40). Catalysed by pyruvate kinase: pyk.
  Guanine <=> GMP. GMP + Diphosphate <=> Guanine + 5-Phospho-alpha-D-ribose 1-diphosphate (R01229, EC 2.4.2.22, 2.4.2.8). Catalysed by hypoxanthine phosphoribosyltransferase: hpt (G7062_00955); xanthine phosphoribosyltransferase: G7062_04695.
  Xanthine <=> Xanthosine 5'-phosphate. Xanthosine 5'-phosphate + Diphosphate <=> Xanthine + 5-Phospho-alpha-D-ribose 1-diphosphate (R02142, EC 2.4.2.22, 2.4.2.8). Catalysed by hypoxanthine phosphoribosyltransferase: hpt; xanthine phosphoribosyltransferase: G7062_04695.
  Xanthosine <=> Xanthine. Xanthosine + Orthophosphate <=> Xanthine + alpha-D-Ribose 1-phosphate (R02297, EC 2.4.2.1). Catalysed by purine-nucleoside phosphorylase: deoD.
  dGTP <=> dGMP. dGTP + H2O <=> dGMP + Diphosphate (R01855, EC 3.6.1.-). Catalysed by XTP/dITP diphosphohydrolase: rdgB (G7062_08580).
  dGTP <=> Deoxyguanosine. dGTP + H2O <=> Deoxyguanosine + Triphosphate (R01856, EC 3.1.5.1). Catalysed by dGTPase: dgt (G7062_08240), dgt (G7062_08645).
  Deoxyguanosine <=> Guanine. Deoxyguanosine + Orthophosphate <=> Guanine + 2-Deoxy-D-ribose 1-phosphate (R01969, EC 2.4.2.1). Catalysed by purine-nucleoside phosphorylase: deoD.
  GTP <=> dGTP. GTP + Formate <=> dGTP + CO2 + H2O (R11633, EC 1.1.98.6). Catalysed by ribonucleoside-triphosphate reductase (formate): G7062_03065.
  Dihydrofolate <=> Folate. Dihydrofolate + NAD+ <=> Folate + NADH + H+ (R02235, EC 1.5.1.3). Catalysed by dihydrofolate reductase: G7062_07750.
  Folate <=> Tetrahydrofolate. Tetrahydrofolate + 2 NAD+ <=> Folate + 2 NADH + 2 H+ (R00937, EC 1.5.1.3). Catalysed by dihydrofolate reductase: G7062_07750.
  Folinic acid <=> 5,10-Methenyltetrahydrofolate. ATP + Folinic acid + H+ <=> ADP + Orthophosphate + 5,10-Methenyltetrahydrofolate (R02301, EC 6.3.3.2). Catalysed by 5-formyltetrahydrofolate cyclo-ligase: G7062_08980.
  Tetrahydrofolate <=> 10-Formyltetrahydrofolate. L-Methionyl-tRNA + 10-Formyltetrahydrofolate <=> Tetrahydrofolate + N-Formylmethionyl-tRNA (R03940, EC 2.1.2.9). Catalysed by methionyl-tRNA formyltransferase: G7062_09085.
  Folate <=> Tetrahydrofolate. Tetrahydrofolate + 2 NADP+ <=> Folate + 2 NADPH + 2 H+ (R00940, EC 1.5.1.3). Catalysed by dihydrofolate reductase: G7062_07750.
  Dihydrofolate <=> Folate. Dihydrofolate + NADP+ <=> Folate + NADPH + H+ (R02236, EC 1.5.1.3). Catalysed by dihydrofolate reductase: G7062_07750.
  Adenosine <=> Adenine. Adenosine + Orthophosphate <=> Adenine + alpha-D-Ribose 1-phosphate (R01561, EC 2.4.2.1). Catalysed by purine-nucleoside phosphorylase: deoD.
  AMP <=> Adenine. AMP + Diphosphate <=> Adenine + 5-Phospho-alpha-D-ribose 1-diphosphate (R00190, EC 2.4.2.7). Catalysed by adenine phosphoribosyltransferase: G7062_08670.
  dATP <=> dADP. dATP + Pyruvate <=> dADP + Phosphoenolpyruvate (R01138, EC 2.7.1.40). Catalysed by pyruvate kinase: pyk.
  dADP <=> dAMP. ATP + dAMP <=> ADP + dADP (R01547, EC 2.7.4.3). Catalysed by adenylate kinase: G7062_05645.
  Deoxyadenosine <=> Adenine. Deoxyadenosine + Orthophosphate <=> Adenine + 2-Deoxy-D-ribose 1-phosphate (R02557, EC 2.4.2.1). Catalysed by purine-nucleoside phosphorylase: deoD.
  ATP <=> dATP. ATP + Formate <=> dATP + CO2 + H2O (R11634, EC 1.1.98.6). Catalysed by ribonucleoside-triphosphate reductase (formate): G7062_03065.
  Methanesulfonic acid <=> Sulfite. Methanesulfonic acid + Reduced FMN + Oxygen <=> FMN + Sulfite + H2O + Formaldehyde (R10206, EC 1.14.14.34, 1.14.14.5). Catalysed by FMN reductase: G7062_10695.
  L-Methionine <=> L-Methionine S-oxide. L-Methionine + Thioredoxin disulfide + H2O <=> L-Methionine S-oxide + Thioredoxin (R02025, EC 1.8.4.14). Catalysed by L-methionine (R)-S-oxide reductase: G7062_03820.
  Cob(I)yrinate a,c diamide <=> Adenosyl cobyrinate a,c diamide. Cob(I)yrinate a,c diamide + ATP <=> Adenosyl cobyrinate a,c diamide + Triphosphate (R05220, EC 2.5.1.17). Catalysed by cob(I)alamin adenosyltransferase: G7062_01115.
  1-(5'-Phosphoribosyl)-5-amino-4-imidazolecarboxamide <=> 5-Amino-4-imidazolecarboxyamide. 1-(5'-Phosphoribosyl)-5-amino-4-imidazolecarboxamide + Diphosphate <=> 5-Amino-4-imidazolecarboxyamide + 5-Phospho-alpha-D-ribose 1-diphosphate (R04378, EC 2.4.2.7). Catalysed by adenine phosphoribosyltransferase: G7062_08670.
  Hypoxanthine <=> Adenine. Adenine + H2O <=> Hypoxanthine + Ammonia (R01244, EC 3.5.4.2). Catalysed by adenine deaminase: ade (G7062_04235); adenine deaminase: add (G7062_01940).
  Hypoxanthine <=> Deoxyinosine. Deoxyinosine + Orthophosphate <=> Hypoxanthine + 2-Deoxy-D-ribose 1-phosphate (R02748, EC 2.4.2.1). Catalysed by purine-nucleoside phosphorylase: deoD.
  IMP <=> Hypoxanthine. IMP + Diphosphate <=> Hypoxanthine + 5-Phospho-alpha-D-ribose 1-diphosphate (R01132, EC 2.4.2.8). Catalysed by hypoxanthine phosphoribosyltransferase: hpt.
  IMP <=> GMP. IMP + Ammonia + NADP+ <=> GMP + NADPH + H+ (R01134, EC 1.7.1.7). Catalysed by GMP reductase: guaC (G7062_01645).
  Dimethylallyl diphosphate <=> tRNA containing 6-isopentenyladenosine. Dimethylallyl diphosphate + tRNA adenine <=> Diphosphate + tRNA containing 6-isopentenyladenosine (R01122, EC 2.5.1.75). Catalysed by tRNA dimethylallyltransferase: miaA (G7062_01845).
  2-Oxobutanoate <=> Propanoyl-CoA. 2-Oxobutanoate + CoA <=> Propanoyl-CoA + Formate (R06987, EC 2.3.1.54). Catalysed by formate C-acetyltransferase: pflB.
  alpha-D-Glucose <=> D-Fructose (R00878, EC 5.3.1.5). Catalysed by xylose isomerase: xylA (G7062_08320).
  D-Fructose 1-phosphate <=> Glycerone phosphate. D-Fructose 1-phosphate <=> Glycerone phosphate + D-Glyceraldehyde (R02568, EC 4.1.2.13). Catalysed by fructose-bisphosphate aldolase, class I: G7062_03580; fructose-bisphosphate aldolase, class II: fba, G7062_02740, G7062_07155, G7062_10285.
  D-Mannose <=> D-Mannose 6-phosphate. Protein N(pi)-phospho-L-histidine + D-Mannose <=> Protein histidine + D-Mannose 6-phosphate (R02630, EC 2.7.1.191). Catalysed by mannose PTS system EIIA component: G7062_03615; mannose PTS system EIIAB component: G7062_00420; mannose PTS system EIIC component: G7062_10360; mannose PTS system EIID component: G7062_10355.
  D-Fructose <=> D-Fructose 1-phosphate. Protein N(pi)-phospho-L-histidine + D-Fructose <=> Protein histidine + D-Fructose 1-phosphate (R03232, EC 2.7.1.202). Catalysed by fructose PTS system EIIA component: G7062_02755, G7062_07165, G7062_10100, G7062_10280; fructose PTS system EIIB component: G7062_02730, G7062_10275; fructose PTS system EIIBC or EIIC component: G7062_02735, G7062_07160, G7062_10090.
  alpha-D-Glucose <=> beta-D-Glucose (R01602, EC 5.1.3.3). Catalysed by aldose 1-epimerase: G7062_04995, G7062_08290.
  beta-D-Glucose <=> beta-D-Glucose 6-phosphate. ATP + beta-D-Glucose <=> ADP + beta-D-Glucose 6-phosphate (R01600, EC 2.7.1.2). Catalysed by glucokinase: G7062_07835, G7062_10195.
  alpha-D-Glucose <=> Dextrin. Dextrin + H2O <=> D-Glucose + Dextrin (R01791, EC 3.2.1.10). Catalysed by oligo-1,6-glucosidase: G7062_04790.
  alpha-D-Glucose 6-phosphate <=> alpha-D-Glucose. Protein N(pi)-phospho-L-histidine + D-Glucose <=> Protein histidine + alpha-D-Glucose 6-phosphate (R02738, EC 2.7.1.199). Catalysed by sugar PTS system EIIA component: G7062_01015, G7062_04325, G7062_08235; glucose PTS system EIICBA or EIICB component: G7062_01830.
  CTP <=> CMP. CTP + H2O <=> CMP + Diphosphate (R00515, EC 3.6.1.-). Catalysed by nucleoside triphosphate pyrophosphatase: G7062_03160.
  Cytidine <=> Uridine. Cytidine + H2O <=> Uridine + Ammonia (R01878, EC 3.5.4.5). Catalysed by cytidine deaminase: cdd (G7062_07645).
  Uracil <=> Cytosine. Cytosine + H2O <=> Uracil + Ammonia (R00974, EC 3.5.4.1). Catalysed by cytosine/creatinine deaminase: G7062_03445.
  Uracil <=> Pseudouridine 5'-phosphate. Uracil + D-Ribose 5-phosphate <=> Pseudouridine 5'-phosphate + H2O (R01055, EC 4.2.1.70). Catalysed by pseudouridylate synthase: G7062_04685.
  Cytidine <=> Cytosine. Cytidine + Orthophosphate <=> Cytosine + alpha-D-Ribose 1-phosphate (R02296, EC 2.4.2.2). Catalysed by pyrimidine-nucleoside phosphorylase: G7062_07745.
  CMP <=> Cytidine. ATP + Cytidine <=> ADP + CMP (R00513, EC 2.7.1.48). Catalysed by uridine kinase: udk (G7062_09125).
  CMP <=> Cytidine. UTP + Cytidine <=> UDP + CMP (R00516). Catalysed by uridine kinase: udk.
  CMP <=> Cytidine. GTP + Cytidine <=> GDP + CMP (R00517, EC 2.7.1.48). Catalysed by uridine kinase: udk.
  CMP <=> Cytidine. dATP + Cytidine <=> dADP + CMP (R01548). Catalysed by uridine kinase: udk.
  CMP <=> Cytidine. dGTP + Cytidine <=> dGDP + CMP (R02091). Catalysed by uridine kinase: udk.
  CMP <=> Cytidine. dCTP + Cytidine <=> dCDP + CMP (R02371). Catalysed by uridine kinase: udk.
  CMP <=> Cytidine. dUTP + Cytidine <=> dUDP + CMP (R02372). Catalysed by uridine kinase: udk.
  CDP <=> CMP. ATP + CMP <=> ADP + CDP (R00512, EC 2.7.4.25). Catalysed by CMP/dCMP kinase: G7062_07545.
  dUDP <=> dUMP. ATP + dUMP <=> ADP + dUDP (R02098, EC 2.7.4.9). Catalysed by dTMP kinase: G7062_01660.
  dUMP <=> dCMP. dCMP + H2O <=> dUMP + Ammonia (R01663, EC 3.5.4.12). Catalysed by dCMP deaminase: G7062_06050.
  dUTP <=> UTP. UTP + Formate <=> dUTP + CO2 + H2O (R11635, EC 1.1.98.6). Catalysed by ribonucleoside-triphosphate reductase (formate): G7062_03065.
  CTP <=> dCTP. CTP + Formate <=> dCTP + CO2 + H2O (R11636, EC 1.1.98.6). Catalysed by ribonucleoside-triphosphate reductase (formate): G7062_03065.
  Glutaconyl-1-CoA <=> Crotonoyl-CoA. Glutaconyl-1-CoA <=> Crotonoyl-CoA + CO2 (R03028, EC 1.3.8.6, 7.2.4.5). Catalysed by carboxybiotin decarboxylase: G7062_04465.
  L-Serine <=> Dehydroalanine. L-Serine <=> Dehydroalanine + H2O (R00590, EC 4.3.1.17). Catalysed by L-serine dehydratase: sdaAB.
  L-Serine <=> 5,10-Methylenetetrahydromethanopterin. L-Serine + 5,6,7,8-Tetrahydromethanopterin <=> 5,10-Methylenetetrahydromethanopterin + Glycine + H2O (R09099, EC 2.1.2.1). Catalysed by glycine hydroxymethyltransferase: G7062_01080.
  Hydroxyproline <=> L-1-Pyrroline-3-hydroxy-5-carboxylate. Hydroxyproline + NAD+ <=> L-1-Pyrroline-3-hydroxy-5-carboxylate + NADH + H+ (R03291, EC 1.5.1.2). Catalysed by pyrroline-5-carboxylate reductase: proC.
  Hydroxyproline <=> L-1-Pyrroline-3-hydroxy-5-carboxylate. Hydroxyproline + NADP+ <=> L-1-Pyrroline-3-hydroxy-5-carboxylate + NADPH + H+ (R03293, EC 1.5.1.2). Catalysed by pyrroline-5-carboxylate reductase: proC.
  alpha-D-Ribose 1-phosphate <=> D-Ribose 5-phosphate (R01057, EC 5.4.2.2, 5.4.2.7). Catalysed by phosphoglucomutase: G7062_00865; phosphopentomutase: G7062_08860.
  UMP <=> UTP. UTP + H2O <=> UMP + Diphosphate (R00662, EC 3.6.1.-). Catalysed by nucleoside triphosphate pyrophosphatase: G7062_03160.
  UMP <=> Uracil. UMP + Diphosphate <=> Uracil + 5-Phospho-alpha-D-ribose 1-diphosphate (R00966, EC 2.4.2.9). Catalysed by uracil phosphoribosyltransferase: upp (G7062_01075); pyrimidine operon attenuation protein / uracil phosphoribosyltransferase: pyrR (G7062_01950), pyrR (G7062_06525).
  UMP <=> Uridine. UTP + Uridine <=> UDP + UMP (R00967). Catalysed by uridine kinase: udk.
  UMP <=> Uridine. GTP + Uridine <=> GDP + UMP (R00968, EC 2.7.1.48). Catalysed by uridine kinase: udk.
  UMP <=> Uridine. ITP + Uridine <=> IDP + UMP (R00970). Catalysed by uridine kinase: udk.
  UMP <=> Uridine. dGTP + Uridine <=> dGDP + UMP (R01880). Catalysed by uridine kinase: udk.
  UMP <=> Uridine. dTTP + Uridine <=> dTDP + UMP (R02097). Catalysed by uridine kinase: udk.
  UMP <=> Uridine. dCTP + Uridine <=> dCDP + UMP (R02327). Catalysed by uridine kinase: udk.
  UMP <=> Uridine. dUTP + Uridine <=> dUDP + UMP (R02332). Catalysed by uridine kinase: udk.
  Riboflavin <=> FMN. FMN + H2O <=> Riboflavin + Orthophosphate (R00548, EC 3.1.3.102). Catalysed by FMN hydrolase / 5-amino-6-(5-phospho-D-ribitylamino)uracil phosphatase: G7062_00490.
  Thiamin diphosphate <=> Thiamin monophosphate. Thiamin diphosphate + H2O <=> Thiamin monophosphate + Orthophosphate (R00615, EC 3.6.1.-). Catalysed by ribosome biogenesis GTPase / thiamine phosphate phosphatase: rsgA.
  Thiamin diphosphate <=> Thiamin triphosphate. Thiamin diphosphate + ADP <=> Thiamin triphosphate + AMP (R11319, EC 2.7.4.3). Catalysed by adenylate kinase: G7062_05645.
  Inositol 1-phosphate <=> myo-Inositol. Inositol 1-phosphate + H2O <=> myo-Inositol + Orthophosphate (R01185, EC 3.1.3.25). Catalysed by myo-inositol-1(or 4)-monophosphatase: G7062_11090, G7062_11095.
  5-Deoxy-D-glucuronate <=> 2-Deoxy-5-keto-D-gluconic acid (R08503, EC 5.3.1.30). Catalysed by 5-deoxy-glucuronate isomerase: iolB (G7062_02760).
  D-Tagaturonate <=> D-Fructuronate (R11624, EC 5.1.2.7). Catalysed by tagaturonate epimerase: G7062_02885.
  Menaquinone <=> Menaquinol. Menaquinone + H+ + NADH <=> Menaquinol + NAD+ (R02964, EC 1.6.5.2). Catalysed by NAD(P)H dehydrogenase (quinone): G7062_00995.
  meso-2,6-Diaminoheptanedioate <=> UDP-N-acetylmuramoyl-L-alanyl-gamma-D-glutamyl-meso-2,6-diaminopimelate. ATP + UDP-N-acetylmuramoyl-L-alanyl-D-glutamate + meso-2,6-Diaminoheptanedioate <=> ADP + Orthophosphate + UDP-N-acetylmuramoyl-L-alanyl-gamma-D-glutamyl-meso-2,6-diaminopimelate (R02788, EC 6.3.2.13). Catalysed by UDP-N-acetylmuramoyl-L-alanyl-D-glutamate--2,6-diaminopimelate ligase: G7062_07715.
  UDP-N-acetylmuramoyl-L-alanyl-gamma-D-glutamyl-meso-2,6-diaminopimelate <=> UDP-N-acetylmuramoyl-L-alanyl-D-glutamyl-6-carboxy-L-lysyl-D-alanyl-D-alanine. ATP + UDP-N-acetylmuramoyl-L-alanyl-gamma-D-glutamyl-meso-2,6-diaminopimelate + D-Alanyl-D-alanine <=> ADP + Orthophosphate + UDP-N-acetylmuramoyl-L-alanyl-D-glutamyl-6-carboxy-L-lysyl-D-alanyl-D-alanine (R04617, EC 6.3.2.10). Catalysed by UDP-N-acetylmuramoyl-tripeptide--D-alanyl-D-alanine ligase: murF (G7062_06640).
  UDP-N-acetylmuramoyl-L-alanyl-D-glutamyl-6-carboxy-L-lysyl-D-alanyl-D-alanine <=> Undecaprenyl-diphospho-N-acetylmuramoyl-L-alanyl-D-glutamyl-meso-2,6-diaminopimeloyl-D-alanyl-D-alanine. UDP-N-acetylmuramoyl-L-alanyl-D-glutamyl-6-carboxy-L-lysyl-D-alanyl-D-alanine + di-trans,poly-cis-Undecaprenyl phosphate <=> UMP + Undecaprenyl-diphospho-N-acetylmuramoyl-L-alanyl-D-glutamyl-meso-2,6-diaminopimeloyl-D-alanyl-D-alanine (R05630, EC 2.7.8.13). Catalysed by phospho-N-acetylmuramoyl-pentapeptide-transferase: G7062_08700.
  Undecaprenyl-diphospho-N-acetylmuramoyl-L-alanyl-D-glutamyl-meso-2,6-diaminopimeloyl-D-alanyl-D-alanine <=> Undecaprenyl-diphospho-N-acetylmuramoyl-(N-acetylglucosamine)-L-alanyl-D-glutamyl-meso-2,6-diaminopimeloyl-D-alanyl-D-alanine. Undecaprenyl-diphospho-N-acetylmuramoyl-L-alanyl-D-glutamyl-meso-2,6-diaminopimeloyl-D-alanyl-D-alanine + UDP-N-acetyl-alpha-D-glucosamine <=> Undecaprenyl-diphospho-N-acetylmuramoyl-(N-acetylglucosamine)-L-alanyl-D-glutamyl-meso-2,6-diaminopimeloyl-D-alanyl-D-alanine + UDP (R05032, EC 2.4.1.227). Catalysed by UDP-N-acetylglucosamine--N-acetylmuramyl-(pentapeptide) pyrophosphoryl-undecaprenol N-acetylglucosamine transferase: G7062_07250.
  Sucrose <=> D-Glucose + D-Fructose. Sucrose + H2O <=> D-Fructose + D-Glucose (R00801, EC 3.2.1.10). Catalysed by oligo-1,6-glucosidase: G7062_04790.
  Cellobiose <=> D-Glucose. Cellobiose + H2O <=> 2 D-Glucose (R00306, EC 3.2.1.21). Catalysed by beta-glucosidase: G7062_03730, G7062_03740.
  Cellodextrin <=> Cellobiose. Cellodextrin + (n-2) H2O <=> (n-2) D-Glucose + Cellobiose (R02887, EC 3.2.1.21). Catalysed by beta-glucosidase: G7062_03730, G7062_03740.
  beta-D-Glucoside <=> D-Glucose. beta-D-Glucoside + H2O <=> D-Glucose + ROH (R03527, EC 3.2.1.21). Catalysed by beta-glucosidase: G7062_03730, G7062_03740.
  D-Glucuronolactone <=> D-Glucarate. D-Glucuronolactone + NAD+ + 2 H2O <=> D-Glucarate + NADH + H+ (R02957, EC 1.2.1.3). Catalysed by aldehyde dehydrogenase (NAD+): G7062_01500.
  L-Arabinose <=> L-Ribulose (R01761, EC 5.3.1.4). Catalysed by L-arabinose isomerase: araA (G7062_07150).
  Indole-3-acetaldehyde <=> Indole-3-acetate. Indole-3-acetaldehyde + NAD+ + H2O <=> Indole-3-acetate + NADH + H+ (R02678, EC 1.2.1.3). Catalysed by aldehyde dehydrogenase (NAD+): G7062_01500.
  Phenylacetyl-CoA <=> Phenylacetic acid. Phenylacetyl-CoA + H2O <=> Phenylacetic acid + CoA (R09840, EC 3.1.2.-). Catalysed by acyl-CoA thioesterase: G7062_07020.
  Nicotinate D-ribonucleotide <=> Nicotinate. Nicotinate D-ribonucleotide + Diphosphate + ADP + Orthophosphate <=> Nicotinate + 5-Phospho-alpha-D-ribose 1-diphosphate + ATP + H2O + H+ (R01724, EC 6.3.4.21). Catalysed by nicotinate phosphoribosyltransferase: G7062_07775.
  Nicotinate <=> Nicotinamide. Nicotinamide + H2O <=> Nicotinate + Ammonia (R01268, EC 3.5.1.19). Catalysed by nicotinamidase/pyrazinamidase: G7062_06025, G7062_07305.
  Nicotinate D-ribonucleoside <=> Nicotinate. Nicotinate D-ribonucleoside + Orthophosphate <=> Nicotinate + alpha-D-Ribose 1-phosphate + H+ (R02295, EC 2.4.2.1). Catalysed by purine-nucleoside phosphorylase: deoD.
  NAD+ <=> NADP+. ATP + NAD+ <=> ADP + NADP+ (R00104, EC 2.7.1.23). Catalysed by NAD+ kinase: G7062_01820.
  NAD+ <=> Nicotinamide. NAD+ + Histone N6-acetyl-L-lysine + H2O <=> Nicotinamide + Histone-L-lysine + O-Acetyl-ADP-ribose + H+ (R10633, EC 2.3.1.286). Catalysed by NAD-dependent protein deacetylase/lipoamidase: G7062_01560, G7062_01565.
  NAD+ <=> Nicotinamide. NAD+ + Protein N6-acetyl-L-lysine + H2O <=> Nicotinamide + Protein lysine + O-Acetyl-ADP-ribose + H+ (R10634, EC 2.3.1.286). Catalysed by NAD-dependent protein deacetylase/lipoamidase: G7062_01560, G7062_01565.
  dGDP <=> dGTP. dGTP + Pyruvate <=> dGDP + Phosphoenolpyruvate (R01858, EC 2.7.1.40). Catalysed by pyruvate kinase: pyk.
  dGDP <=> dGMP. ATP + dGMP <=> ADP + dGDP (R02090, EC 2.7.4.8). Catalysed by guanylate kinase: gmk.
  dCDP <=> dCMP. ATP + dCMP <=> ADP + dCDP (R01665, EC 2.7.4.25). Catalysed by CMP/dCMP kinase: G7062_07545.
  L-Alanine <=> Pyruvate. L-Alanine + NAD+ + H2O <=> Pyruvate + Ammonia + NADH + H+ (R00396, EC 1.4.1.1). Catalysed by alanine dehydrogenase: ald (G7062_06185).
  L-Alanine <=> D-Alanine (R00401, EC 5.1.1.1). Catalysed by alanine racemase: alr (G7062_02505).
  2,3-Dihydroxytoluene <=> 2-Hydroxy-6-keto-2,4-heptadienoate. 2,3-Dihydroxytoluene + Oxygen <=> 2-Hydroxy-6-keto-2,4-heptadienoate (R04089, EC 1.13.11.2). Catalysed by catechol 2,3-dioxygenase: G7062_01895.
  O-Phospho-L-serine <=> L-Cysteine. O-Phospho-L-serine + Hydrogen sulfide <=> L-Cysteine + Orthophosphate (R07274, EC 2.5.1.47). Catalysed by cysteine synthase: cysK.
  Thymine <=> Thymidine. Thymidine + Orthophosphate <=> Thymine + 2-Deoxy-D-ribose 1-phosphate (R01570, EC 2.4.2.2). Catalysed by pyrimidine-nucleoside phosphorylase: G7062_07745.
  Thymidine <=> dTMP. ATP + Thymidine <=> ADP + dTMP (R01567, EC 2.7.1.21). Catalysed by thymidine kinase: G7062_01105.
  dTTP <=> dTMP. dTTP + H2O <=> dTMP + Diphosphate (R11323, EC 3.6.1.-). Catalysed by nucleoside triphosphate pyrophosphatase: G7062_03160.
  Biotin <=> Biotinyl-5'-AMP. ATP + Biotin <=> Diphosphate + Biotinyl-5'-AMP (R01074, EC 6.3.4.15). Catalysed by BirA family transcriptional regulator, biotin operon repressor / biotin---[acetyl-CoA-carboxylase] ligase: G7062_04450.
  Biotinyl-5'-AMP <=> Holo-[carboxylase]. Biotinyl-5'-AMP + Apo-[carboxylase] <=> AMP + Holo-[carboxylase] (R05145, EC 6.3.4.15). Catalysed by BirA family transcriptional regulator, biotin operon repressor / biotin---[acetyl-CoA-carboxylase] ligase: G7062_04450.
  HCO3- <=> CO2. HCO3- + H+ <=> CO2 + H2O (R10092, EC 4.2.1.1). Catalysed by carbonic anhydrase: G7062_06825.
  Tetrahydrobiopterin <=> 7,8-Dihydrobiopterin. Tetrahydrobiopterin + NADP+ <=> 7,8-Dihydrobiopterin + NADPH + H+ (R11765, EC 1.5.1.3). Catalysed by dihydrofolate reductase: G7062_07750.
  Naringenin <=> Naringenin 7-O-beta-D-glucoside. Naringenin 7-O-beta-D-glucoside + H2O <=> Naringenin + beta-D-Glucose (R13081, EC 3.2.1.21). Catalysed by beta-glucosidase: G7062_03730, G7062_03740.
  (S)-4-Hydroxymandelonitrile <=> Dhurrin. Dhurrin + H2O <=> (S)-4-Hydroxymandelonitrile + beta-D-Glucose (R10035, EC 3.2.1.21). Catalysed by beta-glucosidase: G7062_03730, G7062_03740.
  Reduced FMN <=> FMN. Reduced FMN + NADP+ <=> FMN + NADPH + H+ (R05706, EC 1.5.1.38). Catalysed by FMN reductase: G7062_10695; FMN reductase (NADPH): G7062_10985.
  Propanoate <=> Propanoyl phosphate. ATP + Propanoate <=> ADP + Propanoyl phosphate (R01353, EC 2.7.2.1). Catalysed by acetate kinase: G7062_07370.
  D-Galactosamine 6-phosphate <=> D-Tagatose 6-phosphate. D-Galactosamine 6-phosphate + H2O <=> D-Tagatose 6-phosphate + Ammonia (R08365, EC 3.5.99.-). Catalysed by D-galactosamine 6-phosphate deaminase/isomerase: G7062_02640.
  D-Tagatose 6-phosphate <=> D-Tagatose 1,6-bisphosphate. D-Tagatose 6-phosphate + ATP <=> D-Tagatose 1,6-bisphosphate + ADP (R03236, EC 2.7.1.11). Catalysed by 6-phosphofructokinase 1: pfkA; ATP-dependent phosphofructokinase / diphosphate-dependent phosphofructokinase: G7062_06355.
  D-Tagatose 1,6-bisphosphate <=> D-Glyceraldehyde 3-phosphate. D-Tagatose 1,6-bisphosphate <=> Glycerone phosphate + D-Glyceraldehyde 3-phosphate (R01069, EC 4.1.2.40). Catalysed by D-tagatose-1,6-bisphosphate aldolase subunit GatZ/KbaZ: G7062_02605.
  D-Tagatose 6-phosphate <=> D-Tagatose 1,6-bisphosphate. CTP + D-Tagatose 6-phosphate <=> CDP + D-Tagatose 1,6-bisphosphate (R03237, EC 2.7.1.11). Catalysed by 6-phosphofructokinase 1: pfkA.
  D-Tagatose 6-phosphate <=> D-Tagatose 1,6-bisphosphate. UTP + D-Tagatose 6-phosphate <=> UDP + D-Tagatose 1,6-bisphosphate (R03238, EC 2.7.1.11). Catalysed by 6-phosphofructokinase 1: pfkA.
  D-Tagatose 6-phosphate <=> D-Tagatose 1,6-bisphosphate. ITP + D-Tagatose 6-phosphate <=> IDP + D-Tagatose 1,6-bisphosphate (R03239, EC 2.7.1.11). Catalysed by 6-phosphofructokinase 1: pfkA.
  myo-Inositol 4-phosphate <=> myo-Inositol. myo-Inositol 4-phosphate + H2O <=> myo-Inositol + Orthophosphate (R01186, EC 3.1.3.25). Catalysed by myo-inositol-1(or 4)-monophosphatase: G7062_11090, G7062_11095.
  Glycerone <=> Glycerone phosphate. Phosphoenolpyruvate + Glycerone <=> Pyruvate + Glycerone phosphate (R01012, EC 2.7.1.121). Catalysed by phosphoenolpyruvate---glycerone phosphotransferase subunit DhaK: G7062_07135, G7062_10250; phosphoenolpyruvate---glycerone phosphotransferase subunit DhaL: dhaL (G7062_07130), dhaL (G7062_10245).
  4-Aminobutyraldehyde <=> 4-Aminobutanoate. 4-Aminobutyraldehyde + NADP+ + H2O <=> 4-Aminobutanoate + NADPH + H+ (R01986, EC 1.2.1.3). Catalysed by aldehyde dehydrogenase (NAD+): G7062_01500.

This pathway is Metabolic pathways - Erysipelothrix sp. HDW6C.
KEGG pathway erd01100
